Amino sugar and nucleotide sugar metabolism in Homo sapiens
Subsystem of blankName (saracardoso/Metabolic_Models), a genome-scale metabolic model of Homo sapiens. It holds 32 reactions and 31 genes.

- 2 chitin-component + H2O -> chitobiose in the extracellular. MAR03986, encoded by CHIT1 or CHIA. PMID 17267599. MetaNetX MNXR105461. Closed in the default model.
- chitobiose + H2O -> 2 N-acetylglucosamine in the lysosome. MAR03988 (EC 3.2.1.52), encoded by HEXB or HEXD or HEXA. PMID 10481922, 2423070, 6219664, 758959. KEGG R00022; MetaNetX MNXR100746, MNXR95628.
- H+ + UDP-glucuronate -> CO2 + UDP-xylose in the endoplasmic reticulum. MAR04124 (EC 4.1.1.35), encoded by UXS1. PMID 11877387. KEGG R01384; MetaNetX MNXR105068.
- ATP + glucosamine -> ADP + glucosamine-6-phosphate + H+ in the cytosol. MAR04494 (EC 2.7.1.1), encoded by GCK or HKDC1 or HK1 or HK2 or HK3. PMID 16906315, 7061426, 7150652, 8717435. KEGG R01961; MetaNetX MNXR100613. Closed in the default model.
- glucosamine-6-phosphate + H2O -> fructose-6-phosphate + H+ + NH3 in the cytosol. MAR04299 (EC 3.5.99.6), encoded by GNPDA1 or GNPDA2. PMID 10481053, 12965206, 14484386, 7577655. KEGG R00765; MetaNetX MNXR99905.
- fructose-6-phosphate + glutamine -> glucosamine-6-phosphate + glutamate in the cytosol. MAR04300 (EC 2.6.1.16), encoded by GFPT2 or GFPT1. PMID 10806197, 1247594. KEGG R00768; MetaNetX MNXR100107, MNXR106675. Closed in the default model.
- acetyl-CoA + glucosamine-6-phosphate -> CoA + H+ + N-acetylglucosamine-6-phosphate in the cytosol. MAR04628 (EC 2.3.1.4), encoded by GNPNAT1. PMID 10777580, 13428743, 2390284. Rhea 10293, 10292; KEGG R02058; MetaNetX MNXR95248.
- H2O + N-acetylglucosamine-6-phosphate -> acetate + glucosamine-6-phosphate in the cytosol. MAR04629 (EC 3.5.1.25), encoded by AMDHD2 or CEMP1. KEGG R02059; MetaNetX MNXR95528.
- N-acetylglucosamine-6-phosphate -> N-acetylglucosamine-1-phosphate in the cytosol. MAR04631 (EC 5.4.2.3), encoded by PGM3. PMID 11004509, 1149741. KEGG R02086; MetaNetX MNXR95250.
- H+ + N-acetylglucosamine-1-phosphate + UTP -> PPi + UDP-N-acetylglucosamine in the cytosol. MAR04158 (EC 2.7.7.23), encoded by UAP1 or UAP1L1. PMID 6303311. KEGG R00415; MetaNetX MNXR105033.
- UDP-N-acetyl-D-galactosamine <-> UDP-N-acetylglucosamine in the cytosol. MAR04159 (EC 5.1.3.7), encoded by GALE. PMID 11841944, 2820646, 656081. KEGG R00418; MetaNetX MNXR105026, MNXR105027.
- H2O + UDP-N-acetylglucosamine -> H+ + N-acetyl-D-mannosamine + UDP in the cytosol. MAR04526 (EC 5.1.3.14), encoded by GNE. PMID 10431835, 15748884, 3740419, 4337336, 5063602, 5417402, 9305887, 9305888. KEGG R00414; MetaNetX MNXR105025.
- N-acetyl-D-mannosamine <-> N-acetylglucosamine in the cytosol. MAR04527 (EC 5.1.3.8), encoded by RENBP. PMID 10502668, 11098137, 3977862, 3995085, 6303311, 9990133. KEGG R01207; MetaNetX MNXR95247.
- ATP + N-acetylglucosamine -> ADP + H+ + N-acetylglucosamine-6-phosphate in the cytosol. MAR04524 (EC 2.7.1.59), encoded by NAGK. PMID 10824116, 9523722. KEGG R01201; MetaNetX MNXR95249.
- ATP + N-acetyl-D-mannosamine -> ADP + H+ + N-acetylmannosamine-6-phosphate in the cytosol. MAR04528 (EC 2.7.1.60), encoded by GNE. PMID 10431835, 6303311. KEGG R02705; MetaNetX MNXR95805.
- H2O + N-acetylmannosamine-6-phosphate + PEP -> N-acetylneuraminate-9-phosphate + Pi in the cytosol. MAR04529 (EC 2.5.1.56, 2.5.1.57), encoded by NANS. PMID 10749855, 11886839, 3977862, 6093772. KEGG R04435; MetaNetX MNXR108888, MNXR95288.
- H2O + N-acetylneuraminate-9-phosphate -> N-acetylneuraminate + Pi in the cytosol. MAR04530 (EC 3.1.3.29), encoded by NANP. PMID 16237198, 6093772, 6651781. KEGG R01805; MetaNetX MNXR107181, MNXR95290.
- H+ + N-acetylneuraminate + NADH + O2 -> H2O + NAD+ + neungc in the cytosol. MAR04531 (EC 1.14.18.2), no gene assigned. PMID 11522391, 12192086. KEGG R01803; MetaNetX MNXR105335, MNXR107180.
- CMP-neuNGc + PPi <-> CTP + neungc in the cytosol. MAR04532 (EC 2.7.7.43), encoded by CMAS. PMID 1577759, 422125, 4288894, 4803836, 9689047. KEGG R04215; MetaNetX MNXR105365, MNXR108739.
- CTP + N-acetylneuraminate -> CMP-N-acetylneuraminate + PPi in the cytosol. MAR08377 (EC 2.7.7.43), encoded by CMAS. KEGG R01117; MetaNetX MNXR95295.
- N-acetyl-D-mannosamine + pyruvate <-> N-acetylneuraminate in the cytosol. MAR08373, encoded by NPL. Rhea 23299, 23296; KEGG R01811; MetaNetX MNXR95296.
- H2O + UDP-N-acetylglucosamine -> H+ + N-acetyl-D-mannosamine + UDP in the endoplasmic reticulum. MAR04525 (EC 5.1.3.14), encoded by GNE. PMID 10431835, 15748884, 3740419, 4337336, 5063602, 5417402, 9305887, 9305888. KEGG R00414; MetaNetX MNXR105025.
- CMP-neuNGc + H2O + NAD+ -> CMP-N-acetylneuraminate + H+ + NADH + O2 in the cytosol. MAR04533 (EC 1.14.18.2), no gene assigned. PMID 11211935, 2249689, 8112313. KEGG R01115; MetaNetX MNXR105317, MNXR106831. Closed in the default model.
- CMP-neuNGc + H2O + NADP+ -> CMP-N-acetylneuraminate + H+ + NADPH + O2 in the cytosol. MAR04534 (EC 1.14.18.2), no gene assigned. PMID 10052592, 1964451, 2249689. KEGG R01116; MetaNetX MNXR105318.
- CMP-N-acetylneuraminate + PPi <-> CTP + N-acetylneuraminate in the nucleus. MAR04536 (EC 2.7.7.43), encoded by CMAS. PMID 6084482, 9689047. KEGG R01117; MetaNetX MNXR95295.
- ATP + N-acetylgalactosamine -> ADP + H+ + N-acetylgalactosamine-1-phosphate in the cytosol. MAR08366, no gene assigned. MetaNetX MNXR95241. Closed in the default model.
- H+ + N-acetylgalactosamine-1-phosphate + UTP -> PPi + UDP-N-acetyl-D-galactosamine in the cytosol. MAR08368, no gene assigned. KEGG R10183; MetaNetX MNXR105031. Closed in the default model.
- ITP + N-acetylgalactosamine -> H+ + IDP + N-acetylgalactosamine-1-phosphate in the cytosol. MAR08367, no gene assigned. MetaNetX MNXR95242. Closed in the default model.
- H2O + mannose-6-phosphate + PEP -> 3-deoxy-D-glycero-D-galacto-2-nonulosonic acid-9-phosphate + Pi in the cytosol. MAR08371, encoded by NANS. MetaNetX MNXR95289.
- 3-deoxy-D-glycero-D-galacto-2-nonulosonic acid-9-phosphate + H2O -> 3-deoxy-D-glycero-D-galacto-2-nonulosonic acid + Pi in the cytosol. MAR08372, no gene assigned. MetaNetX MNXR100931.
- chitin-component + H2O -> N-acetylglucosamine in the cytosol. MAR08375 (EC 3.2.1.14), encoded by MANSC1 or CHI3L1 or CHIT1 or CHIA. KEGG R00022; MetaNetX MNXR96717. Closed in the default model.
- chitin-component + H2O -> N-acetylglucosamine in the extracellular. MAR08376 (EC 3.2.1.14), encoded by CHIA. KEGG R00022; MetaNetX MNXR96731. Closed in the default model.

Genes: CHIT1, CHIA, HEXB, HEXD, HEXA, UXS1, UAP1, UAP1L1, GALE, GNPDA1, GNPDA2, GFPT2, GFPT1, GCK, HKDC1, HK1, HK2, HK3, NAGK, GNE, RENBP, NANS, NANP, CMAS, GNPNAT1, AMDHD2, CEMP1, PGM3, NPL, MANSC1, CHI3L1